Organism: Bos taurus
Category: Metabolic
Propagated by homology from PW036289

Summary:
A triglyceride (TG, triacylglycerol, TAG, or triacylglyceride) is an ester derived from glycerol and three fatty acids. Triglycerides are the main constituents of body fat in humans and other animals, as well as vegetable fat. They are also present in the blood to enable the bidirectional transference of adipose fat and blood glucose from the liver, and are a major component of human skin oils (Wikipedia). De novo biosynthesis of triglycerides is also known as the phosphatidic acid pathway, and it is mainly associated with the liver and adipose tissue. All membrane-localized enzymes are coloured dark green in the image. First, dihydroxyacetone phosphate (or glycerone phosphate) from glycolysis is used by the cytosolic enzyme glycerol-3-phosphate dehydrogenase [NAD(+)] to synthesize sn-glycerol 3-phosphate. Second, the mitochondrial outer membrane enzyme glycerol-3-phosphate acyltransferase esterifies an acyl-group to the sn-1 position of sn-glycerol 3-phosphate to form 1-acyl-sn-glycerol 3-phosphate (lysophosphatidic acid or LPA). The next three steps are localized to the endoplasmic reticulum membrane. The enzyme 1-acyl-sn-glycerol-3-phosphate acyltransferase converts LPA into phosphatidic acid (1,2-diacyl-sn-glycerol 3-phosphate) by esterifying an acyl-group to the sn-2 position of the glycerol backbone. Next, magnesium-dependent phosphatidate phosphatase catalyzes the conversion of phosphatidic acid into diacylglycerol. Last, the enzyme diacylglycerol O-acyltransferase synthesizes triacylglycerol from diacylglycerol and a fatty acyl-CoA.

Proteins:
Glycerol-3-phosphate dehydrogenase [NAD(+)], cytoplasmic (GPD1, Q5EA88); Dihydroxyacetone phosphate acyltransferase (GNPAT, A4IF87); Lipin 1 (LPIN1, E1BPE8); Diacylglycerol O-acyltransferase 1 (DGAT1, Q8MK44); 1-acyl-sn-glycerol-3-phosphate acyltransferase alpha (AGPAT1, Q95JH2)

Metabolites:
Coenzyme A; DG(21:0/16:0/0:0); Dihydroxyacetone phosphate; Glycerol 3-phosphate; Heneicosanoyl-CoA; Hydrogen Ion; Isododecanoyl-CoA; LPA(21:0/0:0); NAD; NADH; PA(21:0/16:0); Palmityl-CoA; Phosphate; TG(21:0/16:0/i-12:0); Water

Reactions and transport:
1. NADH + Dihydroxyacetone phosphate + Hydrogen Ion => NAD + Glycerol 3-phosphate; catalyst: Glycerol-3-phosphate dehydrogenase [NAD(+)], cytoplasmic (GPD1)
2. Heneicosanoyl-CoA + Glycerol 3-phosphate => Coenzyme A + LPA(21:0/0:0); catalyst: Dihydroxyacetone phosphate acyltransferase (GNPAT)
3. Transport: LPA(21:0/0:0) [Mitochondrial Outer Membrane] => LPA(21:0/0:0) [Endoplasmic Reticulum Membrane]
4. LPA(21:0/0:0) + Palmityl-CoA => Coenzyme A + PA(21:0/16:0); catalyst: 1-acyl-sn-glycerol-3-phosphate acyltransferase alpha (AGPAT1)
5. Water + PA(21:0/16:0) => DG(21:0/16:0/0:0) + Phosphate; catalyst: Lipin 1 (LPIN1)
6. DG(21:0/16:0/0:0) + Isododecanoyl-CoA => Coenzyme A + TG(21:0/16:0/i-12:0); catalyst: Diacylglycerol O-acyltransferase 1 (DGAT1)

Linked pathways:
Glycolysis via Dihydroxyacetone phosphate

References:
PMID 8944226

Pathway: De Novo Triacylglycerol Biosynthesis TG(21:0/16:0/i-12:0) (SMP0109510, PW110553)